One subsystem of Burkholderia.gladioli_9_model (LanCong07/maize), a genome-scale metabolic model of Burkholderia gladioli: 4 reactions.
The model file names no subsystems; reactions are grouped by the subsystem or pathway that their identifiers have in BiGG, VMH, KEGG or MetaCyc, so a group may be only a fragment of its pathway.

1. Hydroxymethylglutaryl CoA reductase, EC 1.1.1.34
   CoA + R Mevalonate + 2 NADP+ <=> 2 H+ + Hydroxymethylglutaryl CoA + 2 NADPH  (cytosol)

2. Mevalonate kinase  gtp, EC 2.7.1.36
   GTP + R Mevalonate => R 5 Phosphomevalonate + GDP + H+  (cytosol)

3. Phosphomevalonate kinase, EC 2.7.4.2
   R 5 Phosphomevalonate + ATP => R 5 Diphosphomevalonate + ADP  (cytosol)

4. Diphosphomevalonate decarboxylase, EC 4.1.1.33
   R 5 Diphosphomevalonate + ATP => ADP + CO2 + Isopentenyl diphosphate + Phosphate  (cytosol)

Subsystem: Sterol Biosynthesis